Metabolic pathways - Enterobacter kobei ENHKU01 (part 1 of 10)
KEGG pathway eno01100
Organism: Enterobacter kobei ENHKU01 (Prokaryotes > Bacteria > Enterobacteria > Enterobacter)
The steps and any description are KEGG's general ones. This genome's genes are matched to them by orthology.
Only part of this genome's gene assignments is listed here.
Class: Pathway map

Fatty acid biosynthesis, elongation (module M00083, complete in this genome):
1) Acetyl-[acyl-carrier protein] + Malonyl-[acyl-carrier protein] <=> Acetoacetyl-[acp]. Acetyl-[acyl-carrier protein] + Malonyl-[acyl-carrier protein] <=> Acetoacetyl-[acp] + CO2 + Acyl-carrier protein (R04355, EC 2.3.1.179, 2.3.1.41). Catalysed by 3-oxoacyl-[acyl-carrier-protein] synthase I: ECENHK_15695; 3-oxoacyl-[acyl-carrier-protein] synthase II: ECENHK_08550, ECENHK_14355.
2) Acetoacetyl-[acp] <=> (3R)-3-Hydroxybutanoyl-[acyl-carrier protein]. (3R)-3-Hydroxybutanoyl-[acyl-carrier protein] + NADP+ <=> Acetoacetyl-[acp] + NADPH + H+ (R04533, EC 1.1.1.100). Catalysed by 3-oxoacyl-[acyl-carrier protein] reductase: ECENHK_02730, ECENHK_06140, fabG (ECENHK_08540).
3) (3R)-3-Hydroxybutanoyl-[acyl-carrier protein] <=> But-2-enoyl-[acyl-carrier protein]. (3R)-3-Hydroxybutanoyl-[acyl-carrier protein] <=> But-2-enoyl-[acyl-carrier protein] + H2O (R04428, EC 4.2.1.59). Catalysed by 3-hydroxyacyl-[acyl-carrier protein] dehydratase / trans-2-decenoyl-[acyl-carrier protein] isomerase: ECENHK_07825; 3-hydroxyacyl-[acyl-carrier-protein] dehydratase: fabZ (ECENHK_04350).
4) But-2-enoyl-[acyl-carrier protein] <=> Butyryl-[acp]. Butyryl-[acp] + NAD+ <=> But-2-enoyl-[acyl-carrier protein] + NADH + H+ (R04429, EC 1.3.1.9). Catalysed by enoyl-[acyl-carrier protein] reductase I: ECENHK_12295. Alternatively: Butyryl-[acp] + NADP+ <=> But-2-enoyl-[acyl-carrier protein] + NADPH + H+ (R04430, EC 1.3.1.10). Catalysed by enoyl-[acyl-carrier protein] reductase I: ECENHK_12295.
5) Butyryl-[acp] + Malonyl-[acyl-carrier protein] <=> 3-Oxohexanoyl-[acp]. Butyryl-[acp] + Malonyl-[acyl-carrier protein] <=> 3-Oxohexanoyl-[acp] + CO2 + Acyl-carrier protein (R04952, EC 2.3.1.179, 2.3.1.41). Catalysed by 3-oxoacyl-[acyl-carrier-protein] synthase I: ECENHK_15695; 3-oxoacyl-[acyl-carrier-protein] synthase II: ECENHK_08550, ECENHK_14355.
6) 3-Oxohexanoyl-[acp] <=> (3R)-3-Hydroxyhexanoyl-[acyl-carrier protein]. (3R)-3-Hydroxyhexanoyl-[acyl-carrier protein] + NADP+ <=> 3-Oxohexanoyl-[acp] + NADPH + H+ (R04953, EC 1.1.1.100). Catalysed by 3-oxoacyl-[acyl-carrier protein] reductase: ECENHK_02730, ECENHK_06140, fabG.
7) (3R)-3-Hydroxyhexanoyl-[acyl-carrier protein] <=> trans-Hex-2-enoyl-[acp]. (3R)-3-Hydroxyhexanoyl-[acyl-carrier protein] <=> trans-Hex-2-enoyl-[acp] + H2O (R04954, EC 4.2.1.59). Catalysed by 3-hydroxyacyl-[acyl-carrier protein] dehydratase / trans-2-decenoyl-[acyl-carrier protein] isomerase: ECENHK_07825; 3-hydroxyacyl-[acyl-carrier-protein] dehydratase: fabZ.
8) trans-Hex-2-enoyl-[acp] <=> Hexanoyl-[acp]. Hexanoyl-[acp] + NAD+ <=> trans-Hex-2-enoyl-[acp] + NADH + H+ (R04955, EC 1.3.1.9). Catalysed by enoyl-[acyl-carrier protein] reductase I: ECENHK_12295. Alternatively: Hexanoyl-[acp] + NADP+ <=> trans-Hex-2-enoyl-[acp] + NADPH + H+ (R04956, EC 1.3.1.10). Catalysed by enoyl-[acyl-carrier protein] reductase I: ECENHK_12295.
9) Hexanoyl-[acp] + Malonyl-[acyl-carrier protein] <=> 3-Oxooctanoyl-[acp]. Hexanoyl-[acp] + Malonyl-[acyl-carrier protein] <=> 3-Oxooctanoyl-[acp] + CO2 + Acyl-carrier protein (R04957, EC 2.3.1.179, 2.3.1.41). Catalysed by 3-oxoacyl-[acyl-carrier-protein] synthase I: ECENHK_15695; 3-oxoacyl-[acyl-carrier-protein] synthase II: ECENHK_08550, ECENHK_14355.
10) 3-Oxooctanoyl-[acp] <=> (3R)-3-Hydroxyoctanoyl-[acyl-carrier protein]. (3R)-3-Hydroxyoctanoyl-[acyl-carrier protein] + NADP+ <=> 3-Oxooctanoyl-[acp] + NADPH + H+ (R04536, EC 1.1.1.100). Catalysed by 3-oxoacyl-[acyl-carrier protein] reductase: ECENHK_02730, ECENHK_06140, fabG.
11) (3R)-3-Hydroxyoctanoyl-[acyl-carrier protein] <=> trans-Oct-2-enoyl-[acp]. (3R)-3-Hydroxyoctanoyl-[acyl-carrier protein] <=> trans-Oct-2-enoyl-[acp] + H2O (R04537, EC 4.2.1.59). Catalysed by 3-hydroxyacyl-[acyl-carrier protein] dehydratase / trans-2-decenoyl-[acyl-carrier protein] isomerase: ECENHK_07825; 3-hydroxyacyl-[acyl-carrier-protein] dehydratase: fabZ.
12) trans-Oct-2-enoyl-[acp] <=> Octanoyl-[acp]. Octanoyl-[acp] + NAD+ <=> trans-Oct-2-enoyl-[acp] + NADH + H+ (R04958, EC 1.3.1.9). Catalysed by enoyl-[acyl-carrier protein] reductase I: ECENHK_12295. Alternatively: Octanoyl-[acp] + NADP+ <=> trans-Oct-2-enoyl-[acp] + NADPH + H+ (R04959, EC 1.3.1.10). Catalysed by enoyl-[acyl-carrier protein] reductase I: ECENHK_12295.
13) Octanoyl-[acp] + Malonyl-[acyl-carrier protein] <=> 3-Oxodecanoyl-[acp]. Octanoyl-[acp] + Malonyl-[acyl-carrier protein] <=> 3-Oxodecanoyl-[acp] + CO2 + Acyl-carrier protein (R04960, EC 2.3.1.179, 2.3.1.41). Catalysed by 3-oxoacyl-[acyl-carrier-protein] synthase I: ECENHK_15695; 3-oxoacyl-[acyl-carrier-protein] synthase II: ECENHK_08550, ECENHK_14355.
14) 3-Oxodecanoyl-[acp] <=> (3R)-3-Hydroxydecanoyl-[acyl-carrier protein]. (3R)-3-Hydroxydecanoyl-[acyl-carrier protein] + NADP+ <=> 3-Oxodecanoyl-[acp] + NADPH (R04534, EC 1.1.1.100). Catalysed by 3-oxoacyl-[acyl-carrier protein] reductase: ECENHK_02730, ECENHK_06140, fabG.
15) (3R)-3-Hydroxydecanoyl-[acyl-carrier protein] <=> trans-Dec-2-enoyl-[acp]. (3R)-3-Hydroxydecanoyl-[acyl-carrier protein] <=> trans-Dec-2-enoyl-[acp] + H2O (R04535, EC 4.2.1.59). Catalysed by 3-hydroxyacyl-[acyl-carrier protein] dehydratase / trans-2-decenoyl-[acyl-carrier protein] isomerase: ECENHK_07825; 3-hydroxyacyl-[acyl-carrier-protein] dehydratase: fabZ.
16) trans-Dec-2-enoyl-[acp] <=> Decanoyl-[acp]. Decanoyl-[acp] + NAD+ <=> trans-Dec-2-enoyl-[acp] + NADH + H+ (R04961, EC 1.3.1.9). Catalysed by enoyl-[acyl-carrier protein] reductase I: ECENHK_12295. Alternatively: Decanoyl-[acp] + NADP+ <=> trans-Dec-2-enoyl-[acp] + NADPH + H+ (R04962, EC 1.3.1.10). Catalysed by enoyl-[acyl-carrier protein] reductase I: ECENHK_12295.
17) Decanoyl-[acp] + Malonyl-[acyl-carrier protein] <=> 3-Oxododecanoyl-[acp]. Decanoyl-[acp] + Malonyl-[acyl-carrier protein] <=> 3-Oxododecanoyl-[acp] + CO2 + Acyl-carrier protein (R04963, EC 2.3.1.179, 2.3.1.41). Catalysed by 3-oxoacyl-[acyl-carrier-protein] synthase I: ECENHK_15695; 3-oxoacyl-[acyl-carrier-protein] synthase II: ECENHK_08550, ECENHK_14355.
18) 3-Oxododecanoyl-[acp] <=> (3R)-3-Hydroxydodecanoyl-[acyl-carrier protein]. (3R)-3-Hydroxydodecanoyl-[acyl-carrier protein] + NADP+ <=> 3-Oxododecanoyl-[acp] + NADPH + H+ (R04964, EC 1.1.1.100). Catalysed by 3-oxoacyl-[acyl-carrier protein] reductase: ECENHK_02730, ECENHK_06140, fabG.
19) (3R)-3-Hydroxydodecanoyl-[acyl-carrier protein] <=> trans-Dodec-2-enoyl-[acp]. (3R)-3-Hydroxydodecanoyl-[acyl-carrier protein] <=> trans-Dodec-2-enoyl-[acp] + H2O (R04965, EC 4.2.1.59). Catalysed by 3-hydroxyacyl-[acyl-carrier protein] dehydratase / trans-2-decenoyl-[acyl-carrier protein] isomerase: ECENHK_07825; 3-hydroxyacyl-[acyl-carrier-protein] dehydratase: fabZ.
20) trans-Dodec-2-enoyl-[acp] <=> Dodecanoyl-[acyl-carrier protein]. Dodecanoyl-[acyl-carrier protein] + NAD+ <=> trans-Dodec-2-enoyl-[acp] + NADH + H+ (R04724, EC 1.3.1.9). Catalysed by enoyl-[acyl-carrier protein] reductase I: ECENHK_12295. Alternatively: Dodecanoyl-[acyl-carrier protein] + NADP+ <=> trans-Dodec-2-enoyl-[acp] + NADPH + H+ (R04725, EC 1.3.1.10). Catalysed by enoyl-[acyl-carrier protein] reductase I: ECENHK_12295.
21) Dodecanoyl-[acyl-carrier protein] + Malonyl-[acyl-carrier protein] <=> 3-Oxotetradecanoyl-[acp]. Dodecanoyl-[acyl-carrier protein] + Malonyl-[acyl-carrier protein] <=> 3-Oxotetradecanoyl-[acp] + CO2 + Acyl-carrier protein (R04726, EC 2.3.1.179, 2.3.1.41). Catalysed by 3-oxoacyl-[acyl-carrier-protein] synthase I: ECENHK_15695; 3-oxoacyl-[acyl-carrier-protein] synthase II: ECENHK_08550, ECENHK_14355.
22) 3-Oxotetradecanoyl-[acp] <=> (3R)-3-Hydroxytetradecanoyl-[acyl-carrier protein]. (3R)-3-Hydroxytetradecanoyl-[acyl-carrier protein] + NADP+ <=> 3-Oxotetradecanoyl-[acp] + NADPH + H+ (R04566, EC 1.1.1.100). Catalysed by 3-oxoacyl-[acyl-carrier protein] reductase: ECENHK_02730, ECENHK_06140, fabG.
23) (3R)-3-Hydroxytetradecanoyl-[acyl-carrier protein] <=> trans-Tetradec-2-enoyl-[acp]. (3R)-3-Hydroxytetradecanoyl-[acyl-carrier protein] <=> trans-Tetradec-2-enoyl-[acp] + H2O (R04568, EC 4.2.1.59). Catalysed by 3-hydroxyacyl-[acyl-carrier protein] dehydratase / trans-2-decenoyl-[acyl-carrier protein] isomerase: ECENHK_07825; 3-hydroxyacyl-[acyl-carrier-protein] dehydratase: fabZ.
24) trans-Tetradec-2-enoyl-[acp] <=> Tetradecanoyl-[acp]. Tetradecanoyl-[acp] + NAD+ <=> trans-Tetradec-2-enoyl-[acp] + NADH + H+ (R04966, EC 1.3.1.9). Catalysed by enoyl-[acyl-carrier protein] reductase I: ECENHK_12295. Alternatively: Tetradecanoyl-[acp] + NADP+ <=> trans-Tetradec-2-enoyl-[acp] + NADPH + H+ (R04967, EC 1.3.1.10). Catalysed by enoyl-[acyl-carrier protein] reductase I: ECENHK_12295.
25) Tetradecanoyl-[acp] + Malonyl-[acyl-carrier protein] <=> 3-Oxohexadecanoyl-[acp]. Tetradecanoyl-[acp] + Malonyl-[acyl-carrier protein] <=> 3-Oxohexadecanoyl-[acp] + CO2 + Acyl-carrier protein (R04968, EC 2.3.1.179, 2.3.1.41). Catalysed by 3-oxoacyl-[acyl-carrier-protein] synthase I: ECENHK_15695; 3-oxoacyl-[acyl-carrier-protein] synthase II: ECENHK_08550, ECENHK_14355.
26) 3-Oxohexadecanoyl-[acp] <=> (3R)-3-Hydroxypalmitoyl-[acyl-carrier protein]. (3R)-3-Hydroxypalmitoyl-[acyl-carrier protein] + NADP+ <=> 3-Oxohexadecanoyl-[acp] + NADPH + H+ (R04543, EC 1.1.1.100). Catalysed by 3-oxoacyl-[acyl-carrier protein] reductase: ECENHK_02730, ECENHK_06140, fabG.
27) (3R)-3-Hydroxypalmitoyl-[acyl-carrier protein] <=> trans-Hexadec-2-enoyl-[acp]. (3R)-3-Hydroxypalmitoyl-[acyl-carrier protein] <=> trans-Hexadec-2-enoyl-[acp] + H2O (R04544, EC 4.2.1.59). Catalysed by 3-hydroxyacyl-[acyl-carrier protein] dehydratase / trans-2-decenoyl-[acyl-carrier protein] isomerase: ECENHK_07825; 3-hydroxyacyl-[acyl-carrier-protein] dehydratase: fabZ.
28) trans-Hexadec-2-enoyl-[acp] <=> Hexadecanoyl-[acp]. Hexadecanoyl-[acp] + NAD+ <=> trans-Hexadec-2-enoyl-[acp] + NADH + H+ (R04969, EC 1.3.1.9). Catalysed by enoyl-[acyl-carrier protein] reductase I: ECENHK_12295. Alternatively: Hexadecanoyl-[acp] + NADP+ <=> trans-Hexadec-2-enoyl-[acp] + NADPH + H+ (R04970, EC 1.3.1.10). Catalysed by enoyl-[acyl-carrier protein] reductase I: ECENHK_12295.

beta-Oxidation (module M00087, complete in this genome):
1) Palmitoyl-CoA <=> trans-Hexadec-2-enoyl-CoA. Palmitoyl-CoA + FAD <=> trans-Hexadec-2-enoyl-CoA + FADH2 (R01279, EC 1.3.99.-). Catalysed by acyl-CoA dehydrogenase: fadE (ECENHK_04545).
2) trans-Hexadec-2-enoyl-CoA <=> (S)-3-Hydroxyhexadecanoyl-CoA. (S)-3-Hydroxyhexadecanoyl-CoA <=> trans-Hexadec-2-enoyl-CoA + H2O (R04738, EC 4.2.1.17). Catalysed by enoyl-CoA hydratase: ECENHK_10330; 3-hydroxyacyl-CoA dehydrogenase / enoyl-CoA hydratase / 3-hydroxybutyryl-CoA epimerase: fadJ (ECENHK_15745); 3-hydroxyacyl-CoA dehydrogenase / enoyl-CoA hydratase / 3-hydroxybutyryl-CoA epimerase / enoyl-CoA isomerase: fadB (ECENHK_21130).
3) (S)-3-Hydroxyhexadecanoyl-CoA <=> 3-Oxopalmitoyl-CoA. (S)-3-Hydroxyhexadecanoyl-CoA + NAD+ <=> 3-Oxopalmitoyl-CoA + NADH + H+ (R04737, EC 1.1.1.35). Catalysed by 3-hydroxyacyl-CoA dehydrogenase / enoyl-CoA hydratase / 3-hydroxybutyryl-CoA epimerase: fadJ; 3-hydroxyacyl-CoA dehydrogenase / enoyl-CoA hydratase / 3-hydroxybutyryl-CoA epimerase / enoyl-CoA isomerase: fadB.
4) 3-Oxopalmitoyl-CoA <=> Tetradecanoyl-CoA + Acetyl-CoA. Tetradecanoyl-CoA + Acetyl-CoA <=> CoA + 3-Oxopalmitoyl-CoA (R03991, EC 2.3.1.16). Catalysed by acetyl-CoA acyltransferase: fadI (ECENHK_15750), fadA (ECENHK_21135).
5) Tetradecanoyl-CoA <=> trans-Tetradec-2-enoyl-CoA. Tetradecanoyl-CoA + FAD <=> trans-Tetradec-2-enoyl-CoA + FADH2 (R03990, EC 1.3.99.-). Catalysed by acyl-CoA dehydrogenase: fadE.
6) trans-Tetradec-2-enoyl-CoA <=> (S)-3-Hydroxytetradecanoyl-CoA. (S)-3-Hydroxytetradecanoyl-CoA <=> trans-Tetradec-2-enoyl-CoA + H2O (R04740, EC 4.2.1.17). Catalysed by enoyl-CoA hydratase: ECENHK_10330; 3-hydroxyacyl-CoA dehydrogenase / enoyl-CoA hydratase / 3-hydroxybutyryl-CoA epimerase: fadJ; 3-hydroxyacyl-CoA dehydrogenase / enoyl-CoA hydratase / 3-hydroxybutyryl-CoA epimerase / enoyl-CoA isomerase: fadB.
7) (S)-3-Hydroxytetradecanoyl-CoA <=> 3-Oxotetradecanoyl-CoA. (S)-3-Hydroxytetradecanoyl-CoA + NAD+ <=> 3-Oxotetradecanoyl-CoA + NADH (R04739, EC 1.1.1.35). Catalysed by 3-hydroxyacyl-CoA dehydrogenase / enoyl-CoA hydratase / 3-hydroxybutyryl-CoA epimerase: fadJ; 3-hydroxyacyl-CoA dehydrogenase / enoyl-CoA hydratase / 3-hydroxybutyryl-CoA epimerase / enoyl-CoA isomerase: fadB.
8) 3-Oxotetradecanoyl-CoA <=> Lauroyl-CoA + Acetyl-CoA. Lauroyl-CoA + Acetyl-CoA <=> CoA + 3-Oxotetradecanoyl-CoA (R03858, EC 2.3.1.16). Catalysed by acetyl-CoA acyltransferase: fadI, fadA.
9) Lauroyl-CoA <=> 2-trans-Dodecenoyl-CoA. Lauroyl-CoA + FAD <=> 2-trans-Dodecenoyl-CoA + FADH2 (R03857, EC 1.3.99.-). Catalysed by acyl-CoA dehydrogenase: fadE.
10) 2-trans-Dodecenoyl-CoA <=> (S)-3-Hydroxydodecanoyl-CoA. (S)-3-Hydroxydodecanoyl-CoA <=> 2-trans-Dodecenoyl-CoA + H2O (R04170, EC 4.2.1.17). Catalysed by enoyl-CoA hydratase: ECENHK_10330; 3-hydroxyacyl-CoA dehydrogenase / enoyl-CoA hydratase / 3-hydroxybutyryl-CoA epimerase: fadJ; 3-hydroxyacyl-CoA dehydrogenase / enoyl-CoA hydratase / 3-hydroxybutyryl-CoA epimerase / enoyl-CoA isomerase: fadB.
11) (S)-3-Hydroxydodecanoyl-CoA <=> 3-Oxododecanoyl-CoA. (S)-3-Hydroxydodecanoyl-CoA + NAD+ <=> 3-Oxododecanoyl-CoA + NADH + H+ (R04741, EC 1.1.1.35). Catalysed by 3-hydroxyacyl-CoA dehydrogenase / enoyl-CoA hydratase / 3-hydroxybutyryl-CoA epimerase: fadJ; 3-hydroxyacyl-CoA dehydrogenase / enoyl-CoA hydratase / 3-hydroxybutyryl-CoA epimerase / enoyl-CoA isomerase: fadB.
12) 3-Oxododecanoyl-CoA <=> Decanoyl-CoA + Acetyl-CoA. Decanoyl-CoA + Acetyl-CoA <=> CoA + 3-Oxododecanoyl-CoA (R04742, EC 2.3.1.16). Catalysed by acetyl-CoA acyltransferase: fadI, fadA.
13) Decanoyl-CoA <=> trans-Dec-2-enoyl-CoA. Decanoyl-CoA + FAD <=> trans-Dec-2-enoyl-CoA + FADH2 (R04754, EC 1.3.99.-). Catalysed by acyl-CoA dehydrogenase: fadE.
14) trans-Dec-2-enoyl-CoA <=> (S)-Hydroxydecanoyl-CoA. (S)-Hydroxydecanoyl-CoA <=> trans-Dec-2-enoyl-CoA + H2O (R04744, EC 4.2.1.17). Catalysed by enoyl-CoA hydratase: ECENHK_10330; 3-hydroxyacyl-CoA dehydrogenase / enoyl-CoA hydratase / 3-hydroxybutyryl-CoA epimerase: fadJ; 3-hydroxyacyl-CoA dehydrogenase / enoyl-CoA hydratase / 3-hydroxybutyryl-CoA epimerase / enoyl-CoA isomerase: fadB.
15) (S)-Hydroxydecanoyl-CoA <=> 3-Oxodecanoyl-CoA. Reaction R04743.
16) 3-Oxodecanoyl-CoA <=> Octanoyl-CoA + Acetyl-CoA. Octanoyl-CoA + Acetyl-CoA <=> CoA + 3-Oxodecanoyl-CoA (R03778, EC 2.3.1.16). Catalysed by acetyl-CoA acyltransferase: fadI, fadA.
17) Octanoyl-CoA <=> trans-Oct-2-enoyl-CoA. Octanoyl-CoA + FAD <=> trans-Oct-2-enoyl-CoA + FADH2 (R03777, EC 1.3.99.-). Catalysed by acyl-CoA dehydrogenase: fadE.
18) trans-Oct-2-enoyl-CoA <=> (S)-3-Hydroxyoctanoyl-CoA. (S)-3-Hydroxyoctanoyl-CoA <=> trans-Oct-2-enoyl-CoA + H2O (R04746, EC 4.2.1.17). Catalysed by enoyl-CoA hydratase: ECENHK_10330; 3-hydroxyacyl-CoA dehydrogenase / enoyl-CoA hydratase / 3-hydroxybutyryl-CoA epimerase: fadJ; 3-hydroxyacyl-CoA dehydrogenase / enoyl-CoA hydratase / 3-hydroxybutyryl-CoA epimerase / enoyl-CoA isomerase: fadB.
19) (S)-3-Hydroxyoctanoyl-CoA <=> 3-Oxooctanoyl-CoA. (S)-3-Hydroxyoctanoyl-CoA + NAD+ <=> 3-Oxooctanoyl-CoA + NADH + H+ (R04745, EC 1.1.1.35). Catalysed by 3-hydroxyacyl-CoA dehydrogenase / enoyl-CoA hydratase / 3-hydroxybutyryl-CoA epimerase: fadJ; 3-hydroxyacyl-CoA dehydrogenase / enoyl-CoA hydratase / 3-hydroxybutyryl-CoA epimerase / enoyl-CoA isomerase: fadB.
20) 3-Oxooctanoyl-CoA <=> Hexanoyl-CoA + Acetyl-CoA. Hexanoyl-CoA + Acetyl-CoA <=> CoA + 3-Oxooctanoyl-CoA (R04747, EC 2.3.1.16). Catalysed by acetyl-CoA acyltransferase: fadI, fadA.
21) Hexanoyl-CoA <=> trans-Hex-2-enoyl-CoA. Hexanoyl-CoA + FAD <=> trans-Hex-2-enoyl-CoA + FADH2 (R04751, EC 1.3.99.-). Catalysed by acyl-CoA dehydrogenase: fadE.
22) trans-Hex-2-enoyl-CoA <=> (S)-Hydroxyhexanoyl-CoA. (S)-Hydroxyhexanoyl-CoA <=> trans-Hex-2-enoyl-CoA + H2O (R04749, EC 4.2.1.17). Catalysed by enoyl-CoA hydratase: ECENHK_10330; 3-hydroxyacyl-CoA dehydrogenase / enoyl-CoA hydratase / 3-hydroxybutyryl-CoA epimerase: fadJ; 3-hydroxyacyl-CoA dehydrogenase / enoyl-CoA hydratase / 3-hydroxybutyryl-CoA epimerase / enoyl-CoA isomerase: fadB.
23) (S)-Hydroxyhexanoyl-CoA <=> 3-Oxohexanoyl-CoA. (S)-Hydroxyhexanoyl-CoA + NAD+ <=> 3-Oxohexanoyl-CoA + NADH + H+ (R04748, EC 1.1.1.35). Catalysed by 3-hydroxyacyl-CoA dehydrogenase / enoyl-CoA hydratase / 3-hydroxybutyryl-CoA epimerase: fadJ; 3-hydroxyacyl-CoA dehydrogenase / enoyl-CoA hydratase / 3-hydroxybutyryl-CoA epimerase / enoyl-CoA isomerase: fadB.
24) 3-Oxohexanoyl-CoA <=> Butanoyl-CoA + Acetyl-CoA. Acetyl-CoA + Butanoyl-CoA <=> CoA + 3-Oxohexanoyl-CoA (R01177, EC 2.3.1.16, 2.3.1.9). Catalysed by acetyl-CoA C-acetyltransferase: ECENHK_09225, ECENHK_18080; acetyl-CoA acyltransferase: fadI, fadA.
25) Butanoyl-CoA <=> Crotonoyl-CoA. Butanoyl-CoA + FAD <=> FADH2 + Crotonoyl-CoA (R01175, EC 1.3.99.-). Catalysed by acyl-CoA dehydrogenase: fadE.
26) Crotonoyl-CoA <=> (S)-3-Hydroxybutanoyl-CoA. (S)-3-Hydroxybutanoyl-CoA <=> Crotonoyl-CoA + H2O (R03026, EC 4.2.1.17). Catalysed by enoyl-CoA hydratase: ECENHK_10330; 3-hydroxyacyl-CoA dehydrogenase / enoyl-CoA hydratase / 3-hydroxybutyryl-CoA epimerase: fadJ; 3-hydroxyacyl-CoA dehydrogenase / enoyl-CoA hydratase / 3-hydroxybutyryl-CoA epimerase / enoyl-CoA isomerase: fadB.
27) (S)-3-Hydroxybutanoyl-CoA <=> Acetoacetyl-CoA. (S)-3-Hydroxybutanoyl-CoA + NAD+ <=> Acetoacetyl-CoA + NADH + H+ (R01975, EC 1.1.1.35). Catalysed by 3-hydroxyacyl-CoA dehydrogenase / enoyl-CoA hydratase / 3-hydroxybutyryl-CoA epimerase: fadJ; 3-hydroxyacyl-CoA dehydrogenase / enoyl-CoA hydratase / 3-hydroxybutyryl-CoA epimerase / enoyl-CoA isomerase: fadB.
28) Acetoacetyl-CoA <=> Acetyl-CoA. 2 Acetyl-CoA <=> CoA + Acetoacetyl-CoA (R00238, EC 2.3.1.16, 2.3.1.9). Catalysed by acetyl-CoA C-acetyltransferase: ECENHK_09225, ECENHK_18080; acetyl-CoA acyltransferase: fadI, fadA.

Citrate cycle (TCA cycle, Krebs cycle) (module M00009, complete in this genome):
1) Acetyl-CoA + Oxaloacetate <=> Citrate. Citrate + CoA <=> Acetyl-CoA + H2O + Oxaloacetate (R00351, EC 2.3.3.1). Catalysed by citrate synthase: ECENHK_06590.
2) Citrate <=> Isocitrate. Citrate <=> cis-Aconitate + H2O (R01325, EC 4.2.1.3). Catalysed by aconitate hydratase 2 / 2-methylisocitrate dehydratase: ECENHK_04005; aconitate hydratase A / 2-methylisocitrate dehydratase: ECENHK_12365. Then: Isocitrate <=> cis-Aconitate + H2O (R01900, EC 4.2.1.3). Catalysed by aconitate hydratase 2 / 2-methylisocitrate dehydratase: ECENHK_04005; aconitate hydratase A / 2-methylisocitrate dehydratase: ECENHK_12365. Alternatively: Citrate <=> Isocitrate (R01324, EC 4.2.1.3). Catalysed by aconitate hydratase 2 / 2-methylisocitrate dehydratase: ECENHK_04005; aconitate hydratase A / 2-methylisocitrate dehydratase: ECENHK_12365.
3) Isocitrate <=> 2-Oxoglutarate. Isocitrate + NADP+ <=> Oxalosuccinate + NADPH + H+ (R01899, EC 1.1.1.42). Catalysed by isocitrate dehydrogenase: ECENHK_08795. Then: Oxalosuccinate <=> 2-Oxoglutarate + CO2 (R00268, EC 1.1.1.42). Catalysed by isocitrate dehydrogenase: ECENHK_08795. Alternatively: Isocitrate + NADP+ <=> 2-Oxoglutarate + CO2 + NADPH + H+ (R00267, EC 1.1.1.42). Catalysed by isocitrate dehydrogenase: ECENHK_08795.
4) 2-Oxoglutarate + Enzyme N6-(lipoyl)lysine => [Dihydrolipoyllysine-residue succinyltransferase] S-succinyldihydrolipoyllysine. 2-Oxoglutarate + Thiamin diphosphate <=> 3-Carboxy-1-hydroxypropyl-ThPP + CO2 (R00621, EC 1.2.4.2). Catalysed by 2-oxoglutarate dehydrogenase E1 component: sucA (ECENHK_06615). Then: 3-Carboxy-1-hydroxypropyl-ThPP + Enzyme N6-(lipoyl)lysine <=> [Dihydrolipoyllysine-residue succinyltransferase] S-succinyldihydrolipoyllysine + Thiamin diphosphate (R03316, EC 1.2.4.2). Catalysed by 2-oxoglutarate dehydrogenase E1 component: sucA. Alternatively: 2-Oxoglutarate + Enzyme N6-(lipoyl)lysine <=> [Dihydrolipoyllysine-residue succinyltransferase] S-succinyldihydrolipoyllysine + CO2 (R01700, EC 1.2.4.2). Catalysed by 2-oxoglutarate dehydrogenase E1 component: sucA.
5) [Dihydrolipoyllysine-residue succinyltransferase] S-succinyldihydrolipoyllysine => Succinyl-CoA + Enzyme N6-(dihydrolipoyl)lysine. Succinyl-CoA + Enzyme N6-(dihydrolipoyl)lysine <=> CoA + [Dihydrolipoyllysine-residue succinyltransferase] S-succinyldihydrolipoyllysine (R02570, EC 2.3.1.61). Catalysed by 2-oxoglutarate dehydrogenase E2 component (dihydrolipoamide succinyltransferase): ECENHK_06620.
6) Enzyme N6-(dihydrolipoyl)lysine <=> Enzyme N6-(lipoyl)lysine. Enzyme N6-(dihydrolipoyl)lysine + NAD+ <=> Enzyme N6-(lipoyl)lysine + NADH + H+ (R07618, EC 1.8.1.4). Catalysed by dihydrolipoyl dehydrogenase: ECENHK_03980.
7) Succinyl-CoA <=> Succinate. ATP + Succinate + CoA <=> ADP + Orthophosphate + Succinyl-CoA (R00405, EC 6.2.1.5). Catalysed by succinyl-CoA synthetase alpha subunit: ECENHK_06630; succinyl-CoA synthetase beta subunit: sucC (ECENHK_06625).
8) Succinate <=> Fumarate. Quinone + Succinate <=> Hydroquinone + Fumarate (R02164, EC 1.3.5.1). Catalysed by succinate dehydrogenase flavoprotein subunit: sdhA (ECENHK_06605); succinate dehydrogenase iron-sulfur subunit: sdhB (ECENHK_06610); succinate dehydrogenase cytochrome b subunit: sdhC (ECENHK_06595); succinate dehydrogenase membrane anchor subunit: sdhD (ECENHK_06600); succinate dehydrogenase flavoprotein subunit: ECENHK_02005; succinate dehydrogenase iron-sulfur subunit: ECENHK_02000; succinate dehydrogenase subunit C: ECENHK_01995; succinate dehydrogenase subunit D: ECENHK_01990.
9) Fumarate <=> (S)-Malate. (S)-Malate <=> Fumarate + H2O (R01082, EC 4.2.1.2). Catalysed by fumarate hydratase D: ECENHK_09460; fumarate hydratase, class I: ECENHK_09730, ECENHK_14245; fumarate hydratase, class II: fumC (ECENHK_09735).
10) (S)-Malate <=> Oxaloacetate. (S)-Malate + NAD+ <=> Oxaloacetate + NADH + H+ (R00342, EC 1.1.1.37). Catalysed by malate dehydrogenase: ECENHK_19890. Alternatively: (S)-Malate + Quinone <=> Oxaloacetate + Hydroquinone (R00361, EC 1.1.5.4). Catalysed by malate dehydrogenase (quinone): ECENHK_15225.

Tetrahydrofolate biosynthesis, GTP => THF (module M00126, complete in this genome):
1) GTP <=> Formamidopyrimidine nucleoside triphosphate. GTP + H2O <=> Formamidopyrimidine nucleoside triphosphate (R00428, EC 3.5.4.16). Catalysed by GTP cyclohydrolase IA: ECENHK_15055.
2) Formamidopyrimidine nucleoside triphosphate <=> 2,5-Diaminopyrimidine nucleoside triphosphate. Formamidopyrimidine nucleoside triphosphate + H2O <=> 2,5-Diaminopyrimidine nucleoside triphosphate + Formate (R05046, EC 3.5.4.16). Catalysed by GTP cyclohydrolase IA: ECENHK_15055.
3) 2,5-Diaminopyrimidine nucleoside triphosphate <=> 2,5-Diamino-6-(5'-triphosphoryl-3',4'-trihydroxy-2'-oxopentyl)-amino-4-oxopyrimidine (R05048, EC 3.5.4.16). Catalysed by GTP cyclohydrolase IA: ECENHK_15055.
4) 2,5-Diamino-6-(5'-triphosphoryl-3',4'-trihydroxy-2'-oxopentyl)-amino-4-oxopyrimidine <=> 7,8-Dihydroneopterin 3'-triphosphate. 7,8-Dihydroneopterin 3'-triphosphate + H2O <=> 2,5-Diamino-6-(5'-triphosphoryl-3',4'-trihydroxy-2'-oxopentyl)-amino-4-oxopyrimidine (R04639, EC 3.5.4.16). Catalysed by GTP cyclohydrolase IA: ECENHK_15055.
5) 7,8-Dihydroneopterin 3'-triphosphate <=> Dihydroneopterin phosphate. 7,8-Dihydroneopterin 3'-triphosphate + H2O <=> Dihydroneopterin phosphate + Diphosphate (R04638, EC 3.6.1.67). Catalysed by dihydroneopterin triphosphate diphosphatase: nudB (ECENHK_13700).
6) Dihydroneopterin phosphate <=> 7,8-Dihydroneopterin. Reaction R04621.
7) 7,8-Dihydroneopterin <=> 6-(Hydroxymethyl)-7,8-dihydropterin. 7,8-Dihydroneopterin <=> Glycolaldehyde + 6-(Hydroxymethyl)-7,8-dihydropterin (R03504, EC 4.1.2.25). Catalysed by 7,8-dihydroneopterin aldolase/epimerase/oxygenase: folB (ECENHK_19030).
8) 6-(Hydroxymethyl)-7,8-dihydropterin <=> 6-Hydroxymethyl-7,8-dihydropterin diphosphate. ATP + 6-(Hydroxymethyl)-7,8-dihydropterin <=> AMP + 6-Hydroxymethyl-7,8-dihydropterin diphosphate (R03503, EC 2.7.6.3). Catalysed by 2-amino-4-hydroxy-6-hydroxymethyldihydropteridine diphosphokinase: ECENHK_04145.
9) From the product of step 7: 6-(Hydroxymethyl)-7,8-dihydropterin <=> Dihydropteroate. 6-(Hydroxymethyl)-7,8-dihydropterin + 4-Aminobenzoate <=> Dihydropteroate + H2O (R03066, EC 2.5.1.15). Catalysed by dihydropteroate synthase: ECENHK_19595.
10) From the product of step 8: 6-Hydroxymethyl-7,8-dihydropterin diphosphate <=> Dihydropteroate. 6-Hydroxymethyl-7,8-dihydropterin diphosphate + 4-Aminobenzoate <=> Diphosphate + Dihydropteroate (R03067, EC 2.5.1.15). Catalysed by dihydropteroate synthase: ECENHK_19595.
11) Dihydropteroate <=> Dihydrofolate. ATP + Dihydropteroate + L-Glutamate <=> ADP + Orthophosphate + Dihydrofolate (R02237, EC 6.3.2.12, 6.3.2.17). Catalysed by dihydrofolate synthase / folylpolyglutamate synthase: ECENHK_15655.
12) Dihydrofolate <=> Tetrahydrofolate. Tetrahydrofolate + NAD+ <=> Dihydrofolate + NADH + H+ (R00936, EC 1.5.1.3). Catalysed by dihydrofolate reductase: folA (ECENHK_03610); dihydromonapterin reductase / dihydrofolate reductase: ECENHK_09765. Alternatively: Tetrahydrofolate + NADP+ <=> Dihydrofolate + NADPH + H+ (R00939, EC 1.5.1.3). Catalysed by dihydrofolate reductase: folA; dihydromonapterin reductase / dihydrofolate reductase: ECENHK_09765.

De novo purine biosynthesis, PRPP + glutamine => IMP (module M00048, complete in this genome):
1) 5-Phospho-alpha-D-ribose 1-diphosphate + L-Glutamine <=> 5-Phosphoribosylamine. 5-Phosphoribosylamine + Diphosphate + L-Glutamate <=> L-Glutamine + 5-Phospho-alpha-D-ribose 1-diphosphate + H2O (R01072, EC 2.4.2.14). Catalysed by amidophosphoribosyltransferase: ECENHK_15640.
2) 5-Phosphoribosylamine <=> 5'-Phosphoribosylglycinamide. ATP + 5-Phosphoribosylamine + Glycine <=> ADP + Orthophosphate + 5'-Phosphoribosylglycinamide (R04144, EC 6.3.4.13). Catalysed by phosphoribosylamine---glycine ligase: ECENHK_01255.
3) 5'-Phosphoribosylglycinamide <=> 5'-Phosphoribosyl-N-formylglycinamide. 10-Formyltetrahydrofolate + 5'-Phosphoribosylglycinamide <=> Tetrahydrofolate + 5'-Phosphoribosyl-N-formylglycinamide (R04325, EC 2.1.2.2). Catalysed by phosphoribosylglycinamide formyltransferase 1: purN (ECENHK_16265). Alternatively: Formate + ATP + 5'-Phosphoribosylglycinamide <=> ADP + Orthophosphate + 5'-Phosphoribosyl-N-formylglycinamide (R06974, EC 6.3.1.21). Catalysed by phosphoribosylglycinamide formyltransferase 2: purT (ECENHK_13620).
4) 5'-Phosphoribosyl-N-formylglycinamide <=> 2-(Formamido)-N1-(5'-phosphoribosyl)acetamidine. ATP + 5'-Phosphoribosyl-N-formylglycinamide + L-Glutamine + H2O <=> ADP + Orthophosphate + 2-(Formamido)-N1-(5'-phosphoribosyl)acetamidine + L-Glutamate (R04463, EC 6.3.5.3). Catalysed by phosphoribosylformylglycinamidine synthase: ECENHK_16620.
5) 2-(Formamido)-N1-(5'-phosphoribosyl)acetamidine <=> Aminoimidazole ribotide. ATP + 2-(Formamido)-N1-(5'-phosphoribosyl)acetamidine <=> ADP + Orthophosphate + Aminoimidazole ribotide (R04208, EC 6.3.3.1). Catalysed by phosphoribosylformylglycinamidine cyclo-ligase: ECENHK_16260.
6) Aminoimidazole ribotide <=> 5-Carboxyamino-1-(5-phospho-D-ribosyl)imidazole. ATP + Aminoimidazole ribotide + HCO3- <=> ADP + Orthophosphate + 5-Carboxyamino-1-(5-phospho-D-ribosyl)imidazole (R07404, EC 6.3.4.18). Catalysed by 5-(carboxyamino)imidazole ribonucleotide synthase: ECENHK_05480.
7) 5-Carboxyamino-1-(5-phospho-D-ribosyl)imidazole <=> 1-(5-Phospho-D-ribosyl)-5-amino-4-imidazolecarboxylate (R07405, EC 5.4.99.18). Catalysed by 5-(carboxyamino)imidazole ribonucleotide mutase: purE (ECENHK_05485).
8) 1-(5-Phospho-D-ribosyl)-5-amino-4-imidazolecarboxylate <=> 1-(5'-Phosphoribosyl)-5-amino-4-(N-succinocarboxamide)-imidazole. ATP + 1-(5-Phospho-D-ribosyl)-5-amino-4-imidazolecarboxylate + L-Aspartate <=> ADP + Orthophosphate + 1-(5'-Phosphoribosyl)-5-amino-4-(N-succinocarboxamide)-imidazole (R04591, EC 6.3.2.6). Catalysed by phosphoribosylaminoimidazole-succinocarboxamide synthase: ECENHK_16175.
